One subsystem of Lactobacillus sp. HMSC061B07 (Tjmoutinho/Lactobacillus), a genome-scale metabolic model of Lactobacillus sp. HMSC061B07: 3 reactions and 3 genes.
The model file names no subsystems; reactions are grouped by the subsystem or pathway that their identifiers have in BiGG, VMH, KEGG or MetaCyc, so a group may be only a fragment of its pathway.

1. (R)-Acetoin racemase, EC 5.1.2.4
   ACTN ⇌ (S)-Acetoin  (cytosol)
   Genes: 1739373_._3_._peg_._2818

2. rxn02527, EC 1.1.1.-
   NADH + H+ + Butanal ⇌ NAD + n-Butanol  (cytosol)
   Genes: 1739373_._3_._peg_._1784

3. Acetoacetate:CoA ligase (AMP-forming), EC 6.2.1.16
   ATP + CoA + Acetoacetate → PPi + AMP + H+ + Acetoacetyl-CoA  (cytosol)
   Genes: 1739373_._3_._peg_._150

Genes: 1739373_._3_._peg_._2818, 1739373_._3_._peg_._1784, 1739373_._3_._peg_._150

Subsystem: Butanoate metabolism